AGORA2 Salmonella enterica subsp enterica serovar Javiana str GA MM04042433: Purine synthesis
Organism: Salmonella enterica subsp enterica serovar Javiana str GA MM04042433
13 reactions and 19 genes.

- N6-(1,2-Dicarboxyethyl)-AMP <-> AMP + Fumarate in the cytosol. adenylsuccinate lyase (EC 4.3.2.2), encoded by (WP_000423763.1 or SEEJ0720_RS30470) or (SEEJ0720_RS30470 or WP_000423763.1). Rhea 16856; KEGG R01083; MetaNetX MNXR95493.
- (S)-2-[5-Amino-1-(5-phospho-D-ribosyl)imidazole-4-carboxamido]succinate <-> 5-Amino-1-(5-Phospho-D-ribosyl)imidazole-4-carboxamide + Fumarate in the cytosol. adenylosuccinate lyase (EC 4.3.2.2), encoded by (SEEJ0720_RS30470 or WP_000423763.1) or (SEEJ0720_RS30470 or WP_000423763.1). MetaNetX MNXR95494.
- 10-Formyltetrahydrofolate + 5-Amino-1-(5-Phospho-D-ribosyl)imidazole-4-carboxamide <-> 5-Formamido-1-(5-phospho-D-ribosyl)imidazole-4-carboxamide + 5,6,7,8-Tetrahydrofolate in the cytosol. Phosphoribosylaminoimidazolecarboxamide Formyltransferase (EC 2.1.2.3), encoded by SEEJ0720_RS42625 and SEEJ0720_RS42625. Rhea 22195; KEGG R04560; MetaNetX MNXR95639.
- H2O + IMP <-> 5-Formamido-1-(5-phospho-D-ribosyl)imidazole-4-carboxamide in the cytosol. IMP Cyclohydrolase (EC 2.1.2.3, 3.5.4.10), encoded by SEEJ0720_RS42625 and SEEJ0720_RS42625. Rhea 18448; KEGG R01127; MetaNetX MNXR100783.
- L-glutamine + H2O + 5-Phospho-alpha-D-ribose 1-diphosphate -> L-glutamate + Diphosphate + 5-Phospho-beta-D-ribosylamine in the cytosol. Glutamine Phosphoribosyldiphosphate Amidotransferase (EC 2.4.2.14), encoded by (WP_000334205.1 or SEEJ0720_RS39835) or SEEJ0720_RS36150. Rhea 14908; KEGG R01072; MetaNetX MNXR100287.
- ATP + Glycine + 5-Phospho-beta-D-ribosylamine -> ADP + N1-(5-Phospho-D-ribosyl)glycinamide + H+ + phosphate in the cytosol. phosphoribosylglycinamide synthetase (EC 6.3.4.13), encoded by SEEJ0720_RS42620 or WP_001529314.1. MetaNetX MNXR69784.
- 10-Formyltetrahydrofolate + N1-(5-Phospho-D-ribosyl)glycinamide -> N2-Formyl-N1-(5-phospho-D-ribosyl)glycinamide + H+ + 5,6,7,8-Tetrahydrofolate in the cytosol. phosphoribosylglycinamide formyltransferase, irreversible (EC 2.1.2.2), encoded by (SEEJ0720_RS30135 or WP_001028589.1) or (SEEJ0720_RS30135 or WP_001028589.1). MetaNetX MNXR2551.
- ATP + N2-Formyl-N1-(5-phospho-D-ribosyl)glycinamide + L-glutamine + H2O -> ADP + 2-(Formamido)-N1-(5-phospho-D-ribosyl)acetamidine + L-glutamate + H+ + phosphate in the cytosol. Phosphoribosylformylglycinamidine Synthase (EC 6.3.5.3), encoded by SEEJ0720_RS46395 and unknown gene and SEEJ0720_RS46395. MetaNetX MNXR103165.
- ATP + 2-(Formamido)-N1-(5-phospho-D-ribosyl)acetamidine -> ADP + 5-amino-1-(5-phospho-D-ribosyl)imidazole + 2 H+ + phosphate in the cytosol. phosphoribosylaminoimidazole synthase (EC 6.3.3.1), encoded by (WP_001528541.1 or SEEJ0720_RS30130) or (WP_001528541.1 or SEEJ0720_RS30130). MetaNetX MNXR103157.
- 5-amino-1-(5-phospho-D-ribosyl)imidazole + ATP + Bicarbonate -> 5-amino-1-(5-phospho-D-ribosyl)imidazole-4-carboxylate + ADP + H+ + phosphate in the cytosol. Phosphoribosylaminoimidazole carboxylase (EC 4.1.1.21), encoded by SEEJ0720_RS45860 and SEEJ0720_RS45865. MetaNetX MNXR79878.
- 5-amino-1-(5-phospho-D-ribosyl)imidazole-4-carboxylate + L-aspartate + ATP -> (S)-2-[5-Amino-1-(5-phospho-D-ribosyl)imidazole-4-carboxamido]succinate + ADP + H+ + phosphate in the cytosol. phosphoribosylaminoimidazolesuccinocarboxamide synthase (EC 6.3.2.6), encoded by SEEJ0720_RS30060 or (SEEJ0720_RS30130 or WP_001528541.1). MetaNetX MNXR103158.
- ATP + Formate + N1-(5-Phospho-D-ribosyl)glycinamide -> ADP + N2-Formyl-N1-(5-phospho-D-ribosyl)glycinamide + H+ + phosphate in the cytosol. GAR transformylase-T (EC 2.1.2.-), encoded by SEEJ0720_RS38470 or WP_001529220.1. MetaNetX MNXR2552.
- ATP + Inosine -> ADP + H+ + IMP in the cytosol. Insosine Kinase (EC 2.7.1.73), encoded by SEEJ0720_RS45750. Rhea 21143; KEGG R01131; MetaNetX MNXR100845.